Pathway: Xylene degradation - Micavibrio aeruginosavorus EPB
KEGG pathway man00622
Organism: Micavibrio aeruginosavorus EPB (Prokaryotes > Bacteria > Bdellovibrionota > Micavibrio)
The steps and any description are KEGG's general ones. This genome's genes are matched to them by orthology.
Only part of this genome's gene assignments is listed here.
Class: Metabolism > Xenobiotics biodegradation and metabolism

[Reactions]
4-Methylcatechol => 2-Hydroxy-5-methyl-cis,cis-muconic semialdehyde. 4-Methylcatechol + Oxygen <=> 2-Hydroxy-5-methyl-cis,cis-muconic semialdehyde (R05295, EC 1.13.11.2). Catalysed by catechol 2,3-dioxygenase: A11S_1630.
2-Hydroxy-5-methyl-cis,cis-muconate <=> 2-Oxo-5-methyl-cis-muconate (R05389, EC 5.3.2.6). Catalysed by 4-oxalocrotonate tautomerase: A11S_1833.
2,3-Dihydroxytoluene => 2-Hydroxy-6-keto-2,4-heptadienoate. 2,3-Dihydroxytoluene + Oxygen <=> 2-Hydroxy-6-keto-2,4-heptadienoate (R04089, EC 1.13.11.2). Catalysed by catechol 2,3-dioxygenase: A11S_1630.
